Model Exported from COBRA Toolbox (CarolinSchulte/bacteroid-metabolism): Glycine, serine, threonine metabolism
Organism: an organism or community that the file does not name
17 reactions and 17 genes.

1. L-O-Phosphoserine phosphohydrolase (rxn00420), EC 3.1.3.3
   H2O + phosphoserine => Phosphate + L-Serine  (cytosol_0)
   Genes: RL_RS16745
   Note: SerB essential for growth on minimal media according to Wheatley e al. 2017

2. serine hydroxymethyltransferase- SHMT (rxn00692), EC 2.1.2.1
   H2O + Glycine + 5-10-Methylenetetrahydrofolate <=> L-Serine + Tetrahydrofolate  (cytosol_0)
   Genes: RL_RS08395
   Note: GlyA detected in bacteroid proteome; insertions cause growth defects on minimal media according to Wheatley et al. 2017

3. serine O-acetyltransferase (rxn00423), EC 2.3.1.30
   Acetyl-CoA + L-Serine => CoA + O-Acetyl-L-serine  (cytosol_0)
   Genes: RL_RS11450

4. S-aminomethyldihydrolipoylprotein:(6S)-tetrahydrofolate (rxn06600), EC 2.1.2.10
   Tetrahydrofolate + S-Aminomethyldihydrolipoylprotein => NH3 + 5-10-Methylenetetrahydrofolate + Dihydrolipolprotein  (cytosol_0)
   Genes: RL_RS13255
   Note: GcvT detected in bacteroid proteome

5. dihydrolipoylprotein:NAD+ oxidoreductase (rxn06493), EC 1.8.1.4
   NAD + Dihydrolipolprotein <=> NADH + H+ + Lipoylprotein  (cytosol_0)
   Genes: RL_RS11630 and RL_RS22840
   Note: LpdA1 and LpdA2 detected in bacteroid proteome; insertions in both genes cause growth defects on minimal media according to Wheatley et al. 2017

6. glycine:lipoylprotein oxidoreductase (decarboxylating and (rxn06377), EC 1.4.4.2
   Glycine + H+ + Lipoylprotein => CO2 + S-Aminomethyldihydrolipoylprotein  (cytosol_0)
   Genes: RL_RS13265
   Note: GcvP detected in bacteroid proteome

7. 3-phospho-glycerate dehydrogenase (rxn01101), EC 1.1.1.95
   NAD + 3-Phosphoglycerate <=> NADH + H+ + 3-Phosphonooxypyruvate  (cytosol_0)
   Genes: RL_RS20430
   Note: Protein detected in bacteroid proteome; gene essential for growth on minimal media according to Wheatley et al. 2017

8. phosphoserine aminotransferase (rxn02914), EC 2.6.1.52
   2-Oxoglutarate + phosphoserine <=> L-Glutamate + 3-Phosphonooxypyruvate  (cytosol_0)
   Genes: RL_RS20435
   Note: SerC detected in bacteroid proteome; gene essential for growth on minimal media according to Wheatley et al. 2017

9. homoserine dehydrogenase (rxn01301), EC 1.1.1.3
   NAD + L-Homoserine <=> NADH + H+ + L-Aspartate4-semialdehyde  (cytosol_0)
   Genes: RL_RS10880
   Note: Hom1 identified in bacteroid proteome; gene essential for growth on minimal media according to Wheatley et al. 2017

10. homoserine kinase (rxn01300), EC 2.7.1.39
   ATP + L-Homoserine => ADP + H+ + O-Phospho-L-homoserine  (cytosol_0)
   Genes: RL_RS05355
   Note: ThrB identified in bacteroid proteome; gene essential for growth on minimal media according to Wheatley et al. 2017

11. threonine synthase (rxn01069), EC 4.2.3.1
   H2O + O-Phospho-L-homoserine => Phosphate + L-Threonine  (cytosol_0)
   Genes: RL_RS05510
   Note: gene essential for growth on minimal media according to Wheatley et al. 2017

12. L-Threonine acetaldehyde-lyase (rxn00541), EC 4.1.2.5
   L-Threonine <=> Glycine + Acetaldehyde  (cytosol_0)
   Genes: RL_RS21085
   Note: LtaE detected in bacteroid proteome

13. Succinyl-CoA:glycine C-succinyl-transferase(decarboxylating) (rxn00274), EC 2.3.1.29
   Acetyl-CoA + Glycine <=> CoA + L-2-Amino-acetoacetate  (cytosol_0)
   Genes: RL_RS17545
   Note: Kbl detected in bacteroid proteome

14. L-Threonine:NAD+ oxidoreductase (rxn01068), EC 1.1.1.103
   NAD + L-Threonine <=> NADH + H+ + L-2-Amino-acetoacetate  (cytosol_0)
   Genes: RL_RS17540
   Note: Tdh detected in bacteroid proteome

15. L-2-amino-3-oxobutanoate decarboxylation (spontaneous) (rxn02666), EC 1.1.1.381
   H+ + L-2-Amino-acetoacetate => CO2 + Aminoacetone  (cytosol_0)
   Genes: none (spontaneous)

16. Aminoacetone:oxygen oxidoreductase(deaminating)(flavin-containing) (rxn01833), EC 1.4.3.21
   H2O + O2 + Aminoacetone => NH3 + H2O2 + 2-Oxopropanal  (cytosol_0)
   Genes: RL_RS15680

17. threonine dehydratase (rxn00737), EC 4.3.1.19
   L-Threonine => NH3 + 2-Oxobutyrate  (cytosol_0)
   Genes: RL_RS20910
   Note: TdcB1 detected in bacteroid proteome